One subsystem of The Consensus Genome-Scale Metabolic Model of Yeast (hongzhonglu/digital_cell_course), a genome-scale metabolic model of Saccharomyces cerevisiae S288C: 9 reactions and 10 genes.

reaction | equation | compartment | EC | gene rule | PMID
2-dehydropantoate 2-reductase | 2-dehydropantoate + H+ + NADPH => (R)-pantoate + NADP(+) | cytoplasm | 1.1.1.169 | PAN5 [YHR063C] | -
pantothenate synthase | (R)-pantoate + ATP + beta-alanine => (R)-pantothenate + AMP + diphosphate + H+ | cytoplasm | 6.3.2.1 | PAN6 [YIL145C] | -
pantothenate kinase | (R)-pantothenate + ATP => (R)-4'-phosphopantothenic acid + ADP + H+ | cytoplasm | 2.7.1.33 | CAB1 [YDR531W] | -
phosphopantothenate-cysteine ligase | (R)-4'-phosphopantothenic acid + CTP + L-cysteine => CMP + diphosphate + H+ + N-[(R)-4-phosphonopantothenoyl]-L-cysteine | cytoplasm | 6.3.2.5 | CAB2 [YIL083C] | -
phosphopantothenoylcysteine decarboxylase | H+ + N-[(R)-4-phosphonopantothenoyl]-L-cysteine => carbon dioxide + pantetheine 4'-phosphate | cytoplasm | 4.1.1.36 | CAB3 [YKL088W] and SIS2 [YKR072C] and VHS3 [YOR054C] | -
pantetheine-phosphate adenylyltransferase | ATP + H+ + pantetheine 4'-phosphate => 3'-dephospho-CoA + diphosphate | cytoplasm | 2.7.7.3 | CAB4 [YGR277C] | 19266201
dephospho-CoA kinase | 3'-dephospho-CoA + ATP => ADP + coenzyme A + H+ | cytoplasm | - | CAB5 [YDR196C] | -
3-methyl-2-oxobutanoate hydroxymethyltransferase | 3-methyl-2-oxobutanoate + 5,10-methylenetetrahydrofolate + H2O => 2-dehydropantoate + THF | mitochondrion | 2.1.2.11 | ECM31 [YBR176W] | -
panthetheine-phosphate adenylyltransferase | ATP + H+ + pantetheine 4'-phosphate => 3'-dephospho-CoA + diphosphate | mitochondrion | - | - | -

Genes: PAN5, ECM31, CAB4, CAB1, PAN6, CAB2, CAB3, SIS2, VHS3, CAB5

Subsystem: Pantothenate and coa biosynthesis